Arginine and proline metabolism in Lactococcus cremoris subsp. cremoris MG1363
Subsystem of Lactococcus lactis subsp. cremoris MG1363_GCF_000009425.1.seed (wupeng1998/PEAR), a genome-scale metabolic model of Lactococcus cremoris subsp. cremoris MG1363. It holds 18 reactions and 16 genes.
The model file names no subsystems; reactions are grouped by the subsystem or pathway that their identifiers have in BiGG, VMH, KEGG or MetaCyc, so a group may be only a fragment of its pathway.

1. L-Arginine iminohydrolase, EC 3.5.3.6
   H2O + L-Arginine → NH3 + Citrulline  (cytosol)
   Genes: WP_011835985.1

2. N-acetyl-L-citrulline amidohydrolase, EC 3.5.1.16
   H2O + N-Acetyl-L-citrulline ⇌ Acetate + Citrulline  (cytosol)
   Genes: WP_011834570.1

3. N2-Acetyl-L-ornithine amidohydrolase, EC 3.5.1.14, 3.5.1.16
   H2O + N-Acetylornithine ⇌ Acetate + Ornithine  (cytosol)
   Genes: WP_011834570.1

4. N2-Acetyl-L-ornithine:L-glutamate N-acetyltransferase, EC 2.3.1.35
   L-Glutamate + N-Acetylornithine ⇌ Ornithine + N-Acetyl-L-glutamate  (cytosol)
   Genes: WP_011835544.1

5. L-ornithine ammonia-lyase (cyclizing; L-proline-forming), EC 4.3.1.12
   Ornithine → NH3 + L-Proline  (cytosol)
   Genes: WP_011835051.1

6. L-Proline:NADP+ 5-oxidoreductase, EC 1.5.1.2
   NADP + L-Proline ⇌ NADPH + 2 H+ + 1-Pyrroline-5-carboxylate  (cytosol)
   Genes: WP_011835790.1

7. L-Proline:NAD+ 5-oxidoreductase, EC 1.5.1.2
   NAD + L-Proline ⇌ NADH + 2 H+ + 1-Pyrroline-5-carboxylate  (cytosol)
   Genes: WP_011835790.1

8. Carbamoyl-phosphate:L-ornithine carbamoyltransferase, EC 2.1.3.3
   Ornithine + Carbamoylphosphate → Phosphate + H+ + Citrulline  (cytosol)
   Genes: WP_011835541.1 or WP_011677108.1

9. L-ornithine carboxy-lyase (putrescine-forming), EC 4.1.1.17
   Ornithine + H+ → CO2 + Putrescine  (cytosol)

10. carboxyspermidine:NADP+ oxidoreductase, EC 1.5.1.-, 1.5.1.43
   NADPH + H+ + Putrescine + L-Aspartate4-semialdehyde → H2O + NADP + (2S)-2-amino-5-[(3-aminopropyl)amino]pentanoate  (cytosol)

11. carboxyspermidine carboxy-lyase (spermidine-forming), EC 4.1.1.-, 4.1.1.96
   (2S)-2-amino-5-[(3-aminopropyl)amino]pentanoate + H+ → CO2 + Spermidine  (cytosol)

12. ATP:N-acetyl-L-glutamate 5-phosphotransferase, EC 2.7.2.8
   ATP + N-Acetyl-L-glutamate ⇌ ADP + n-acetylglutamyl-phosphate  (cytosol)
   Genes: WP_011835542.1

13. N-acetyl-L-glutamate-5-semialdehyde:NADP+ 5-oxidoreductase (phosphrylating), EC 1.2.1.38
   NADPH + H+ + n-acetylglutamyl-phosphate → NADP + Phosphate + 2-Acetamido-5-oxopentanoate  (cytosol)
   Genes: WP_011835545.1

14. N2-Acetyl-L-ornithine:2-oxoglutarate aminotransferase, EC 2.6.1.11
   2-Oxoglutarate + N-Acetylornithine ⇌ L-Glutamate + 2-Acetamido-5-oxopentanoate  (cytosol)
   Genes: WP_011835543.1

15. ATP:L-glutamate 5-phosphotransferase, EC 2.7.2.11
   ATP + L-Glutamate → ADP + L-Glutamyl 5-phosphate  (cytosol)
   Genes: WP_011834845.1

16. L-glutamate-5-semialdehyde:NADP+ 5-oxidoreductase (phosphorylating), EC 1.2.1.41
   NADPH + H+ + L-Glutamyl 5-phosphate → NADP + Phosphate + L-Glutamate5-semialdehyde  (cytosol)
   Genes: WP_041931271.1

17. L-glutamate 5-semialdehyde dehydratase (spontaneous)
   L-Glutamate5-semialdehyde → H2O + H+ + 1-Pyrroline-5-carboxylate  (cytosol)

18. Acetyl-CoA:L-glutamate N-acetyltransferase, EC 2.3.1.1
   Acetyl-CoA + L-Glutamate → CoA + H+ + N-Acetyl-L-glutamate  (cytosol)
   Genes: WP_011835544.1 or WP_011835699.1 or WP_011834320.1 or WP_011835732.1 or WP_011835964.1